One subsystem of SRR9220250.asm1 (Gibbons-Lab/2021_microbiome_course_data), a genome-scale metabolic model of an organism or community that the file does not name: 14 reactions and 3 genes.
The model file names no subsystems; reactions are grouped by the subsystem or pathway that their identifiers have in BiGG, VMH, KEGG or MetaCyc, so a group may be only a fragment of its pathway.

- Betaine aldehyde + H2O + NADP+ → Glycine betaine + 2 H+ + NADPH in the cytosol. Betaine-aldehyde dehydrogenase (EC 1.2.1.8), no gene assigned.
- Creatine cytosol + H2O → Sarcosine + Urea in the cytosol. Creatinase, no gene assigned.
- O2 + Sarcosine + 5,6,7,8-Tetrahydrofolate → Glycine + Hydrogen peroxide + 5,10-Methylenetetrahydrofolate in the cytosol. Sarcosine oxidase  tetrahydrofolate dependent, no gene assigned.
- L-Carnitine + NAD+ → 3 dehydrocarnitine + H+ + NADH in the cytosol. Carnitine 3 dehydrogenase, no gene assigned.
- 3 dehydrocarnitine + Succinyl-CoA → 3 dehydrocarnitine coenzyme A + Succinate in the cytosol. 3 oxoacid CoA transferase  Succinyl CoA dehydrocarnitine, no gene assigned.
- CoA + 3 dehydrocarnitine coenzyme A ⇌ Acetyl-CoA + Glycine betaine coenzyme A in the cytosol. Glycine betaine CoA C acetyltransferase, no gene assigned.
- Glycine betaine coenzyme A + H2O → CoA + Glycine betaine + H+ in the cytosol. Glycine betaine CoA thioesterase, no gene assigned.
- Creatinine + H2O + H+ → N Methylhydantoin + Ammonium in the cytosol. Creatinine iminohydrolase, encoded by k141_30_28.
- ATP + 2 H2O + N Methylhydantoin → N Carbamoylsarcosine + ADP + 2 H+ + Phosphate in the cytosol. N methylhydantoinase  ATP hydrolysing, no gene assigned.
- N Carbamoylsarcosine + H2O + 2 H+ → CO2 + Ammonium + Sarcosine in the cytosol. N carbamoylsarcosine amidohydrolase, no gene assigned.
- Gamma glutamyl gamma delta Aminovalerate acid + H2O → 5-Aminopentanoate + L-Glutamate in the cytosol. Gamma glutamyl delta amino valeric acid hydrolase, encoded by k141_80_42.
- 1,5-Diaminopentane + ATP + L-Glutamate → ADP + Gamma glutamyl cadaverine synthase + H+ + Phosphate in the cytosol. Gamma glutamyl cadaverine synthase, encoded by k141_1_40.
- Gamma glutamyl cadaverine synthase + H2O + O2 → Gamma glutamyl delta Aminopentanal + Hydrogen peroxide + Ammonium in the cytosol. Gamma glutamyl cadaverine oxidase, no gene assigned.
- Gamma glutamyl delta Aminopentanal + H2O + NAD+ ⇌ Gamma glutamyl gamma delta Aminovalerate acid + 2 H+ + NADH in the cytosol. Gamma glutamyl delta aminovalerate dehydrogenase, no gene assigned.

Genes: k141_30_28, k141_80_42, k141_1_40

Subsystem: Alternate Carbon and Nitrogen source, Amines and Polyamines Metabolism